Lactobacillus brevis strain 100D8 (Tjmoutinho/Lactobacillus): Alanine, aspartate and glutamate metabolism
Organism: Levilactobacillus brevis
11 reactions and 12 genes.
The model file names no subsystems; reactions are grouped by the subsystem or pathway that their identifiers have in BiGG, VMH, KEGG or MetaCyc, so a group may be only a fragment of its pathway.

1. Succinate-semialdehyde:NADP+ oxidoreductase, EC 1.2.1.16, 1.2.1.79
   H2O + NADP + 4-Oxobutanoate => NADPH + Succinate + 2 H+  (cytosol)
   Genes: 1580__SBML_DOTySBML_DOT__peg_._1170

2. N-Acetyl-L-aspartate amidohydrolase, EC 3.5.1.15
   H2O + N-Acetyl-L-aspartate <=> Acetate + L-Aspartate  (cytosol)
   Genes: 1580__SBML_DOTySBML_DOT__peg_._1086

3. L-aspartate:L-glutamine amido-ligase (AMP-forming), EC 6.3.5.4
   H2O + ATP + L-Aspartate + L-Glutamine => PPi + AMP + L-Glutamate + 2 H+ + L-Asparagine  (cytosol)
   Genes: 1580__SBML_DOTySBML_DOT__peg_._2278

4. L-Glutamate:ammonia ligase (ADP-forming), EC 6.3.1.2
   ATP + NH3 + L-Glutamate => ADP + Phosphate + L-Glutamine + H+  (cytosol)
   Genes: 1580__SBML_DOTySBML_DOT__peg_._1818

5. L-Aspartate:2-oxoglutarate aminotransferase, EC 2.6.1.1
   2-Oxoglutarate + L-Aspartate <=> L-Glutamate + Oxaloacetate  (cytosol)
   Genes: 1580__SBML_DOTySBML_DOT__peg_._1953 or 1580__SBML_DOTySBML_DOT__peg_._535

6. L-glutamate 1-carboxy-lyase (4-aminobutanoate-forming), EC 4.1.1.15
   L-Glutamate + H+ => CO2 + GABA  (cytosol)
   Genes: 1580__SBML_DOTySBML_DOT__peg_._349 or 1580__SBML_DOTySBML_DOT__peg_._919

7. L-Asparagine amidohydrolase, EC 3.5.1.1, 3.5.1.38
   H2O + L-Asparagine => NH3 + L-Aspartate  (cytosol)
   Genes: 1580__SBML_DOTySBML_DOT__peg_._338

8. L-Aspartate:ammonia ligase (AMP-forming), EC 6.3.1.1, 6.3.5.4
   ATP + NH3 + L-Aspartate => PPi + AMP + 2 H+ + L-Asparagine  (cytosol)
   Genes: 1580__SBML_DOTySBML_DOT__peg_._157

9. Succinate-semialdehyde:NAD+ oxidoreductase, EC 1.2.1.16, 1.2.1.24
   H2O + NAD + 4-Oxobutanoate => NADH + Succinate + 2 H+  (cytosol)
   Genes: 1580__SBML_DOTySBML_DOT__peg_._1170

10. Carbon-dioxide:ammonia ligase (ADP-forming,carbamate-phosphorylating), EC 6.3.4.16, 6.3.4.16-
   H2O + 2 ATP + CO2 + NH3 <=> 2 ADP + Phosphate + 3 H+ + Carbamoylphosphate  (cytosol)
   Genes: 1580__SBML_DOTySBML_DOT__peg_._1335

11. L-Alanine:NAD+ oxidoreductase (deaminating), EC 1.4.1.1
   H2O + NAD + L-Alanine <=> NADH + NH3 + Pyruvate + H+  (cytosol)
   Genes: 1580__SBML_DOTySBML_DOT__peg_._1755

Genes: 1580__SBML_DOTySBML_DOT__peg_._1170, 1580__SBML_DOTySBML_DOT__peg_._2278, 1580__SBML_DOTySBML_DOT__peg_._1086, 1580__SBML_DOTySBML_DOT__peg_._157, 1580__SBML_DOTySBML_DOT__peg_._1818, 1580__SBML_DOTySBML_DOT__peg_._1335, 1580__SBML_DOTySBML_DOT__peg_._1755, 1580__SBML_DOTySBML_DOT__peg_._1953, 1580__SBML_DOTySBML_DOT__peg_._535, 1580__SBML_DOTySBML_DOT__peg_._349, 1580__SBML_DOTySBML_DOT__peg_._919, 1580__SBML_DOTySBML_DOT__peg_._338